pyruvate fermentation to hexanol (engineered) in an organism that the file does not name
Subsystem of halo_metacycmodel_50 (Halo-GEM), a genome-scale metabolic model of an organism that the file does not name. It holds 5 reactions and 5 genes.

1. acetyl-CoA C-acetyltransferase;acetoacetyl-CoA thiolase;acetyl-CoA acetyltransferase;acetoacetyl-CoA beta-ketothiolase, EC 2.3.1.9
   2 acetyl-CoA <-> acetoacetyl-CoA + CoA  (system)
   Genes: g2299 or g3280 or g3298

2. (S)-3-hydroxybutyryl-CoA dehydrogenase;hydroxybutyryl-coA dehydrogenase;(S)-3-hydroxybutanoyl-CoA dehydrogeanse, EC 1.1.1.35
   NAD+ + (S)-3-hydroxybutanoyl-CoA <-> acetoacetyl-CoA + NADH + H+  (system)
   Genes: g2964

3. 3-hydroxyhexanoyl-CoA dehydratase, EC 4.2.1.17
   (S)-3-hydroxyhexanoyl-CoA -> trans-hex-2-enoyl-CoA + H2O  (system)
   Genes: g2965
   Evidence: PMID 21707101

4. 3-oxohexanoyl-CoA thiolase, EC 2.3.1.16
   acetyl-CoA + butanoyl-CoA <-> CoA + 3-oxohexanoyl-CoA  (system)
   Genes: g3298
   Evidence: PMID 21707101

5. crotonyl-CoA hydratase;(S)-3-hydroxybutanoyl-CoA hydratase;crotonase;(S)-3-hydroxybutanoyl-CoA hydro-lyase (crotonoyl-CoA-forming);3-hydroxybutyryl-CoA dehydratase, EC 4.2.1.150
   (S)-3-hydroxybutanoyl-CoA <-> crotonyl-CoA + H2O  (system)
   Genes: g2965